EMBL GEMs Lachnospira multipara ATCC 19207: Cell Envelope Biosynthesis
Organism: Lachnospira multipara ATCC 19207
97 reactions and 35 genes.
The model file names no subsystems; reactions are grouped by the subsystem or pathway that their identifiers have in BiGG, VMH, KEGG or MetaCyc, so a group may be only a fragment of its pathway.

- Acetoacetyl-ACP + H+ + Nicotinamide adenine dinucleotide phosphate - reduced <=> (3R)-3-Hydroxyacyl-[acyl-carrier protein] + Nicotinamide adenine dinucleotide phosphate in the cytosol. 3-oxoacyl-[acyl-carrier-protein] reductase (n-C4:0) (EC 1.1.1.100), encoded by WP_027430201.1 or WP_027430526.1 or WP_027430807.1 or WP_027431583.1.
- (3R)-3-Hydroxyacyl-[acyl-carrier protein] => But-2-enoyl-[acyl-carrier protein] + H2O in the cytosol. 3-hydroxyacyl-[acyl-carrier-protein] dehydratase (n-C4:0) (EC 4.2.1.58), encoded by WP_027431585.1.
- But-2-enoyl-[acyl-carrier protein] + H+ + Nicotinamide adenine dinucleotide - reduced => Butyryl-ACP (n-C4:0ACP) + Nicotinamide adenine dinucleotide in the cytosol. Enoyl-[acyl-carrier-protein] reductase (NADH) (n-C4:0) (EC 2.3.1.-), encoded by WP_027431582.1.
- Butyryl-ACP (n-C4:0ACP) + H+ + Malonyl-[acyl-carrier protein] => 3-Oxohexanoyl-[acyl-carrier protein] + Acyl carrier protein + CO2 in the cytosol. 3-oxoacyl-[acyl-carrier-protein] synthase (n-C6:0) (EC 2.3.1.86), encoded by WP_027431581.1 or WP_027431584.1.
- 3-Oxohexanoyl-[acyl-carrier protein] + H+ + Nicotinamide adenine dinucleotide phosphate - reduced <=> (R)-3-Hydroxyhexanoyl-[acyl-carrier protein] + Nicotinamide adenine dinucleotide phosphate in the cytosol. 3-oxoacyl-[acyl-carrier-protein] reductase (n-C6:0) (EC 2.3.1.86), encoded by WP_027430201.1 or WP_027430526.1 or WP_027430807.1 or WP_027431583.1.
- (R)-3-Hydroxyhexanoyl-[acyl-carrier protein] => H2O + Trans-Hex-2-enoyl-[acyl-carrier protein] in the cytosol. 3-hydroxyacyl-[acyl-carrier-protein] dehydratase (n-C6:0) (EC 4.2.1.59), encoded by WP_027431585.1.
- H+ + Nicotinamide adenine dinucleotide - reduced + Trans-Hex-2-enoyl-[acyl-carrier protein] => Hexanoyl-ACP (n-C6:0ACP) + Nicotinamide adenine dinucleotide in the cytosol. Enoyl-[acyl-carrier-protein] reductase (NADH) (n-C6:0) (EC 2.3.1.-), encoded by WP_027431582.1.
- H+ + Hexanoyl-ACP (n-C6:0ACP) + Malonyl-[acyl-carrier protein] => 3-Oxooctanoyl-[acyl-carrier protein] + Acyl carrier protein + CO2 in the cytosol. 3-oxoacyl-[acyl-carrier-protein] synthase (n-C8:0) (EC 2.3.1.86), encoded by WP_027431581.1 or WP_027431584.1.
- 3-Oxooctanoyl-[acyl-carrier protein] + H+ + Nicotinamide adenine dinucleotide phosphate - reduced <=> (R)-3-Hydroxyoctanoyl-[acyl-carrier protein] + Nicotinamide adenine dinucleotide phosphate in the cytosol. 3-oxoacyl-[acyl-carrier-protein] reductase (n-C8:0) (EC 2.3.1.86), encoded by WP_027430201.1 or WP_027430526.1 or WP_027430807.1 or WP_027431583.1.
- (R)-3-Hydroxyoctanoyl-[acyl-carrier protein] => H2O + Trans-Oct-2-enoyl-[acyl-carrier protein] in the cytosol. 3-hydroxyacyl-[acyl-carrier-protein] dehydratase (n-C8:0) (EC 4.2.1.59), encoded by WP_027431585.1.
- H+ + Nicotinamide adenine dinucleotide - reduced + Trans-Oct-2-enoyl-[acyl-carrier protein] => Nicotinamide adenine dinucleotide + Octanoyl-ACP (n-C8:0ACP) in the cytosol. Enoyl-[acyl-carrier-protein] reductase (NADH) (n-C8:0) (EC 2.3.1.-), encoded by WP_027431582.1.
- H+ + Malonyl-[acyl-carrier protein] + Octanoyl-ACP (n-C8:0ACP) => 3-Oxodecanoyl-[acyl-carrier protein] + Acyl carrier protein + CO2 in the cytosol. 3-oxoacyl-[acyl-carrier-protein] synthase (n-C10:0) (EC 2.3.1.86), encoded by WP_027431581.1 or WP_027431584.1.
- 3-Oxodecanoyl-[acyl-carrier protein] + H+ + Nicotinamide adenine dinucleotide phosphate - reduced <=> (R)-3-Hydroxydecanoyl-[acyl-carrier protein] + Nicotinamide adenine dinucleotide phosphate in the cytosol. 3-oxoacyl-[acyl-carrier-protein] reductase (n-C10:0) (EC 2.3.1.86), encoded by WP_027430201.1 or WP_027430526.1 or WP_027430807.1 or WP_027431583.1.
- (R)-3-Hydroxydecanoyl-[acyl-carrier protein] => H2O + Trans-Dec-2-enoyl-[acyl-carrier protein] in the cytosol. 3-hydroxyacyl-[acyl-carrier-protein] dehydratase (n-C10:0) (EC 4.2.1.59), encoded by WP_027431585.1.
- H+ + Nicotinamide adenine dinucleotide - reduced + Trans-Dec-2-enoyl-[acyl-carrier protein] => Decanoyl-ACP (n-C10:0ACP) + Nicotinamide adenine dinucleotide in the cytosol. Enoyl-[acyl-carrier-protein] reductase (NADH) (n-C10:0) (EC 2.3.1.-), encoded by WP_027431582.1.
- Decanoyl-ACP (n-C10:0ACP) + H+ + Malonyl-[acyl-carrier protein] => 3-Oxododecanoyl-[acyl-carrier protein] + Acyl carrier protein + CO2 in the cytosol. 3-oxoacyl-[acyl-carrier-protein] synthase (n-C12:0) (EC 2.3.1.86), encoded by WP_027431581.1 or WP_027431584.1.
- 3-Oxododecanoyl-[acyl-carrier protein] + H+ + Nicotinamide adenine dinucleotide phosphate - reduced <=> (R)-3-Hydroxydodecanoyl-[acyl-carrier protein] + Nicotinamide adenine dinucleotide phosphate in the cytosol. 3-oxoacyl-[acyl-carrier-protein] reductase (n-C12:0) (EC 2.3.1.86), encoded by WP_027430201.1 or WP_027430526.1 or WP_027430807.1 or WP_027431583.1.
- (R)-3-Hydroxydodecanoyl-[acyl-carrier protein] => H2O + Trans-Dodec-2-enoyl-[acyl-carrier protein] in the cytosol. 3-hydroxyacyl-[acyl-carrier-protein] dehydratase (n-C12:0) (EC 4.2.1.59), encoded by WP_027431585.1.
- H+ + Nicotinamide adenine dinucleotide - reduced + Trans-Dodec-2-enoyl-[acyl-carrier protein] => Dodecanoyl-ACP (n-C12:0ACP) + Nicotinamide adenine dinucleotide in the cytosol. Enoyl-[acyl-carrier-protein] reductase (NADH) (n-C12:0) (EC 2.3.1.-), encoded by WP_027431582.1.
- Dodecanoyl-ACP (n-C12:0ACP) + H+ + Malonyl-[acyl-carrier protein] => 3-Oxotetradecanoyl-[acyl-carrier protein] + Acyl carrier protein + CO2 in the cytosol. 3-oxoacyl-[acyl-carrier-protein] synthase (n-C14:0) (EC 2.3.1.86), encoded by WP_027431581.1 or WP_027431584.1.
- 3-Oxotetradecanoyl-[acyl-carrier protein] + H+ + Nicotinamide adenine dinucleotide phosphate - reduced <=> (R)-3-Hydroxytetradecanoyl-[acyl-carrier protein] + Nicotinamide adenine dinucleotide phosphate in the cytosol. 3-oxoacyl-[acyl-carrier-protein] reductase (n-C14:0) (EC 2.3.1.86), encoded by WP_027430201.1 or WP_027430526.1 or WP_027430807.1 or WP_027431583.1.
- (R)-3-Hydroxytetradecanoyl-[acyl-carrier protein] => H2O + Trans-Tetradec-2-enoyl-[acyl-carrier protein] in the cytosol. 3-hydroxyacyl-[acyl-carrier-protein] dehydratase (n-C14:0) (EC 4.2.1.59), encoded by WP_027431585.1.
- H+ + Nicotinamide adenine dinucleotide - reduced + Trans-Tetradec-2-enoyl-[acyl-carrier protein] => Myristoyl-ACP (n-C14:0ACP) + Nicotinamide adenine dinucleotide in the cytosol. Enoyl-[acyl-carrier-protein] reductase (NADH) (n-C14:0) (EC 2.3.1.-), encoded by WP_027431582.1.
- H+ + Malonyl-[acyl-carrier protein] + Myristoyl-ACP (n-C14:0ACP) => 3-Oxohexadecanoyl-[acyl-carrier protein] + Acyl carrier protein + CO2 in the cytosol. 3-oxoacyl-[acyl-carrier-protein] synthase (n-C16:0) (EC 2.3.1.86), encoded by WP_027431581.1 or WP_027431584.1.
- 3-Oxohexadecanoyl-[acyl-carrier protein] + H+ + Nicotinamide adenine dinucleotide phosphate - reduced <=> R-3-hydroxypalmitoyl-[acyl-carrier protein] + Nicotinamide adenine dinucleotide phosphate in the cytosol. 3-oxoacyl-[acyl-carrier-protein] reductase (n-C16:0) (EC 2.3.1.86), encoded by WP_027430201.1 or WP_027430526.1 or WP_027430807.1 or WP_027431583.1.
- R-3-hydroxypalmitoyl-[acyl-carrier protein] => H2O + Trans-Hexadec-2-enoyl-[acyl-carrier protein] in the cytosol. 3-hydroxyacyl-[acyl-carrier-protein] dehydratase (n-C16:0) (EC 4.2.1.59), encoded by WP_027431585.1.
- H+ + Nicotinamide adenine dinucleotide - reduced + Trans-Hexadec-2-enoyl-[acyl-carrier protein] => Nicotinamide adenine dinucleotide + Palmitoyl-ACP (n-C16:0ACP) in the cytosol. Enoyl-[acyl-carrier-protein] reductase (NADH) (n-C16:0) (EC 1.3.1.9), encoded by WP_027431582.1.
- H+ + Malonyl-[acyl-carrier protein] + Palmitoyl-ACP (n-C16:0ACP) => 3-Oxooctadecanoyl-[acyl-carrier protein] + Acyl carrier protein + CO2 in the cytosol. 3-oxoacyl-[acyl-carrier-protein] synthase (n-C18:0) (EC 2.3.1.41), encoded by WP_027431581.1 or WP_027431584.1.
- 3-Oxooctadecanoyl-[acyl-carrier protein] + H+ + Nicotinamide adenine dinucleotide phosphate - reduced <=> (R)-3-Hydroxyoctadecanoyl-[acyl-carrier protein] + Nicotinamide adenine dinucleotide phosphate in the cytosol. 3-oxoacyl-[acyl-carrier-protein] reductase (n-C18:0) (EC 1.1.1.100), encoded by WP_027430201.1 or WP_027430526.1 or WP_027430807.1 or WP_027431583.1.
- (R)-3-Hydroxyoctadecanoyl-[acyl-carrier protein] => H2O + Trans-octadec-2-enoyl-[acyl-carrier protein] in the cytosol. 3-hydroxyacyl-[acyl-carrier-protein] dehydratase (n-C18:0) (EC 4.2.1.61), encoded by WP_027431585.1.
- H+ + Nicotinamide adenine dinucleotide - reduced + Trans-octadec-2-enoyl-[acyl-carrier protein] => Nicotinamide adenine dinucleotide + Octadecanoyl-ACP (n-C18:0ACP) in the cytosol. Enoyl-[acyl-carrier-protein] reductase (NADH) (n-C18:0) (EC 1.3.1.9), encoded by WP_027431582.1.
- Acyl carrier protein + ATP + Tetradecanoate (n-C14:0) => AMP + Myristoyl-ACP (n-C14:0ACP) + Diphosphate in the cytosol. Acyl-[acyl-carrier-protein] synthetase (n-C14:0) (EC 6.2.1.20), no gene assigned.
- Acyl carrier protein + ATP + Hexadecenoate (n-C16:1) => AMP + Cis-hexadec-9-enoyl-[acyl-carrier protein] (n-C16:1) + Diphosphate in the cytosol. Acyl-[acyl-carrier-protein] synthetase  (n-C16:1), no gene assigned.
- H+ + Cis-hexadec-9-enoyl-[acyl-carrier protein] (n-C16:1) + Malonyl-[acyl-carrier protein] => 3-oxo-cis-vacc-11-enoyl-[acyl-carrier protein] + Acyl carrier protein + CO2 in the cytosol. 3-oxoacyl-[acyl-carrier-protein] synthase (n-C18:1) (EC 2.3.1.179), encoded by WP_027431581.1 or WP_027431584.1.
- 3-oxo-cis-vacc-11-enoyl-[acyl-carrier protein] + H+ + Nicotinamide adenine dinucleotide phosphate - reduced => (R)-3-hydroxy-cis-vacc-11-enoyl-[acyl-carrier protein] + Nicotinamide adenine dinucleotide phosphate in the cytosol. 3-oxoacyl-[acyl-carrier-protein] reductase (n-C18:1) (EC 1.1.1.100), encoded by WP_027430201.1 or WP_027430526.1 or WP_027430807.1 or WP_027431583.1.
- (R)-3-hydroxy-cis-vacc-11-enoyl-[acyl-carrier protein] => H2O + Trans-3-cis-11-vacceoyl-[acyl-carrier protein] in the cytosol. 3-hydroxyacyl-[acyl-carrier-protein] dehydratase (n-C18:1) (EC 4.2.1.61), encoded by WP_027431585.1.
- H+ + Nicotinamide adenine dinucleotide - reduced + Trans-3-cis-11-vacceoyl-[acyl-carrier protein] => Nicotinamide adenine dinucleotide + Cis-octadec-11-enoyl-[acyl-carrier protein] (n-C18:1) in the cytosol. Enoyl-[acyl-carrier-protein] reductase (NADH) (n-C18:1) (EC 1.3.1.9), encoded by WP_027431582.1.
- Trans-Dec-2-enoyl-[acyl-carrier protein] <=> Cis-dec-3-enoyl-[acyl-carrier protein] (n-C10:1) in the cytosol. Trans-2-decenoyl-ACP isomerase, no gene assigned.
- Cis-dec-3-enoyl-[acyl-carrier protein] (n-C10:1) + H+ + Malonyl-[acyl-carrier protein] => 3-oxo-cis-dodec-5-enoyl-[acyl-carrier protein] + Acyl carrier protein + CO2 in the cytosol. 3-oxoacyl-[acyl-carrier-protein] synthase (n-C12:1) (EC 2.3.1.41), encoded by WP_027431581.1 or WP_027431584.1.
- 3-oxo-cis-dodec-5-enoyl-[acyl-carrier protein] + H+ + Nicotinamide adenine dinucleotide phosphate - reduced => (R)-3-hydroxy-cis-dodec-5-enoyl-[acyl-carrier protein] + Nicotinamide adenine dinucleotide phosphate in the cytosol. 3-oxoacyl-[acyl-carrier-protein] reductase (n-C12:1) (EC 1.1.1.100), encoded by WP_027430201.1 or WP_027430526.1 or WP_027430807.1 or WP_027431583.1.
- (R)-3-hydroxy-cis-dodec-5-enoyl-[acyl-carrier protein] => H2O + Trans-3-cis-5-dodecenoyl-[acyl-carrier protein] in the cytosol. 3-hydroxyacyl-[acyl-carrier-protein] dehydratase (n-C12:1) (EC 4.2.1.61), encoded by WP_027431585.1.
- H+ + Nicotinamide adenine dinucleotide - reduced + Trans-3-cis-5-dodecenoyl-[acyl-carrier protein] => Cis-dodec-5-enoyl-[acyl-carrier protein] (n-C12:1) + Nicotinamide adenine dinucleotide in the cytosol. Enoyl-[acyl-carrier-protein] reductase (NADH) (n-C12:1) (EC 1.3.1.9), encoded by WP_027431582.1.
- Cis-dodec-5-enoyl-[acyl-carrier protein] (n-C12:1) + H+ + Malonyl-[acyl-carrier protein] => 3-oxo-cis-myristol-7-eoyl-[acyl-carrier protein] + Acyl carrier protein + CO2 in the cytosol. 3-oxoacyl-[acyl-carrier-protein] synthase (n-C14:1) (EC 2.3.1.41), encoded by WP_027431581.1 or WP_027431584.1.
- 3-oxo-cis-myristol-7-eoyl-[acyl-carrier protein] + H+ + Nicotinamide adenine dinucleotide phosphate - reduced => (R)-3-hydroxy-cis-myristol-7-eoyl-[acyl-carrier protein] + Nicotinamide adenine dinucleotide phosphate in the cytosol. 3-oxoacyl-[acyl-carrier-protein] reductase (n-C14:1) (EC 1.1.1.100), encoded by WP_027430201.1 or WP_027430526.1 or WP_027430807.1 or WP_027431583.1.
- (R)-3-hydroxy-cis-myristol-7-eoyl-[acyl-carrier protein] => H2O + Trans-3-cis-7-myristoleoyl-[acyl-carrier protein] in the cytosol. 3-hydroxyacyl-[acyl-carrier-protein] dehydratase (n-C14:1) (EC 4.2.1.61), encoded by WP_027431585.1.
- H+ + Nicotinamide adenine dinucleotide - reduced + Trans-3-cis-7-myristoleoyl-[acyl-carrier protein] => Nicotinamide adenine dinucleotide + Cis-tetradec-7-enoyl-[acyl-carrier protein] (n-C14:1) in the cytosol. Enoyl-[acyl-carrier-protein] reductase (NADH) (n-C14:1) (EC 1.3.1.9), encoded by WP_027431582.1.
- H+ + Malonyl-[acyl-carrier protein] + Cis-tetradec-7-enoyl-[acyl-carrier protein] (n-C14:1) => 3-oxo-cis-palm-9-eoyl-[acyl-carrier protein] + Acyl carrier protein + CO2 in the cytosol. 3-oxoacyl-[acyl-carrier-protein] synthase (n-C16:1) (EC 2.3.1.41), encoded by WP_027431581.1 or WP_027431584.1.
- 3-oxo-cis-palm-9-eoyl-[acyl-carrier protein] + H+ + Nicotinamide adenine dinucleotide phosphate - reduced => (R)-3-hydroxy-cis-palm-9-eoyl-[acyl-carrier protein] + Nicotinamide adenine dinucleotide phosphate in the cytosol. 3-oxoacyl-[acyl-carrier-protein] reductase (n-C16:1) (EC 1.1.1.100), encoded by WP_027430201.1 or WP_027430526.1 or WP_027430807.1 or WP_027431583.1.
- (R)-3-hydroxy-cis-palm-9-eoyl-[acyl-carrier protein] => H2O + Trans-3-cis-9-palmitoleoyl-[acyl-carrier protein] in the cytosol. 3-hydroxyacyl-[acyl-carrier-protein] dehydratase (n-C16:1) (EC 4.2.1.61), encoded by WP_027431585.1.
- H+ + Nicotinamide adenine dinucleotide - reduced + Trans-3-cis-9-palmitoleoyl-[acyl-carrier protein] => Cis-hexadec-9-enoyl-[acyl-carrier protein] (n-C16:1) + Nicotinamide adenine dinucleotide in the cytosol. Enoyl-[acyl-carrier-protein] reductase (NADH) (n-C16:1) (EC 1.3.1.9), encoded by WP_027431582.1.
- 2 D-Alanine + ATP <=> ADP + D-Alanyl-D-alanine + H+ + Phosphate in the cytosol. D-alanine-D-alanine ligase (reversible) (EC 6.3.2.4), encoded by WP_027431161.1 or WP_027431165.1.
- D-Alanyl-D-alanine + ATP + UDP-N-acetylmuramoyl-L-alanyl-D-gamma-glutamyl-meso-2,6-diaminopimelate => ADP + H+ + Phosphate + UDP-N-acetylmuramoyl-L-alanyl-D-glutamyl-meso-2,6-diaminopimeloyl-D-alanyl-D-alanine in the cytosol. UDP-N-acetylmuramoyl-L-alanyl-D-glutamyl-meso-2,6-diaminopimeloyl-D-alanyl-D-alanine synthetase (EC 6.3.2.10), encoded by WP_027431164.1.
- Undecaprenyl phosphate + UDP-N-acetylmuramoyl-L-alanyl-D-glutamyl-meso-2,6-diaminopimeloyl-D-alanyl-D-alanine => Undecaprenyl-diphospho-N-acetylmuramoyl-L-alanyl-D-glutamyl-meso-2,6-diaminopimeloyl-D-alanyl-D-alanine + UMP in the cytosol. Phospho-N-acetylmuramoyl-pentapeptide-transferase (meso-2,6-diaminopimelate) (EC 2.7.8.13), encoded by WP_027431088.1.
- UDP-N-acetyl-D-glucosamine + Undecaprenyl-diphospho-N-acetylmuramoyl-L-alanyl-D-glutamyl-meso-2,6-diaminopimeloyl-D-alanyl-D-alanine => H+ + Undecaprenyl-diphospho-N-acetylmuramoyl-(N-acetylglucosamine)-L-ala-D-glu-meso-2,6-diaminopimeloyl-D-ala-D-ala + UDP in the cytosol. UDP-N-acetylglucosamine-N-acetylmuramyl-(pentapeptide)pyrophosphoryl-undecaprenol N-acetylglucosamine transferase (EC 2.4.1.227), encoded by WP_027431453.1 or WP_027431509.1.
- ATP [cytosol] + Coenzyme A [cytosol] + Dodecanoate (n-C12:0) [periplasm] + H+ [periplasm] => AMP [cytosol] + Dodecanoyl-CoA (n-C12:0CoA) [cytosol] + H+ [cytosol] + Diphosphate [cytosol]. Fatty-acid-CoA ligase (dodecanoate transport via vectoral Co-A coupling), encoded by WP_027430876.1.
- ATP [cytosol] + Coenzyme A [cytosol] + H+ [periplasm] + Tetradecenoate (n-C14:1) [periplasm] => AMP [cytosol] + H+ [cytosol] + Diphosphate [cytosol] + Tetradecenoyl-CoA (n-C14:1CoA) [cytosol]. Fatty-acid-CoA ligase (tetradecenoate transport via vectoral Co-A coupling), encoded by WP_027430876.1.
- H2O + Tetradecenoyl-CoA (n-C14:1CoA) => Coenzyme A + H+ + Tetradecenoate (n-C14:1) in the cytosol. Fatty-acid-CoA thioesterase (tetradecenoate), no gene assigned.
- ATP [cytosol] + Coenzyme A [cytosol] + H+ [periplasm] + Hexadecanoate (n-C16:0) [periplasm] => AMP [cytosol] + H+ [cytosol] + Palmitoyl-CoA (n-C16:0CoA) [cytosol] + Diphosphate [cytosol]. Fatty-acid-CoA ligase (hexadecanoate transport via vectoral Co-A coupling), encoded by WP_027430876.1.
- H2O + Palmitoyl-CoA (n-C16:0CoA) => Coenzyme A + H+ + Hexadecanoate (n-C16:0) in the cytosol. Fatty-acid-CoA thioesterase (hexadecanoate) (EC 3.1.2.22), no gene assigned.
- ATP [cytosol] + Coenzyme A [cytosol] + H+ [periplasm] + Hexadecenoate (n-C16:1) [periplasm] => AMP [cytosol] + H+ [cytosol] + Hexadecenoyl-CoA (n-C16:1CoA) [cytosol] + Diphosphate [cytosol]. Fatty-acid-CoA ligase (hexadecenoate transport via vectoral Co-A coupling), encoded by WP_027430876.1.
- H2O + Hexadecenoyl-CoA (n-C16:1CoA) => Coenzyme A + H+ + Hexadecenoate (n-C16:1) in the cytosol. Fatty-acid-CoA thioesterase (hexadecenoate), no gene assigned.
- ATP [cytosol] + Coenzyme A [cytosol] + H+ [periplasm] + Octadecanoate (n-C18:0) [periplasm] => AMP [cytosol] + H+ [cytosol] + Diphosphate [cytosol] + Stearoyl-CoA (n-C18:0CoA) [cytosol]. Fatty-acid-CoA ligase (octadecanoate transport via vectoral Co-A coupling), encoded by WP_027430876.1.
- H2O + Stearoyl-CoA (n-C18:0CoA) => Coenzyme A + H+ + Octadecanoate (n-C18:0) in the cytosol. Fatty-acid-CoA thioesterase (octadecanoate) (EC 3.1.2.2), no gene assigned.
- ATP [cytosol] + Coenzyme A [cytosol] + H+ [periplasm] + Octadecenoate (n-C18:1) [periplasm] => AMP [cytosol] + H+ [cytosol] + Octadecenoyl-CoA (n-C18:1CoA) [cytosol] + Diphosphate [cytosol]. Fatty-acid-CoA ligase (octadecenoate transport via vectoral Co-A coupling), encoded by WP_027430876.1.
- H2O + Octadecenoyl-CoA (n-C18:1CoA) => Coenzyme A + H+ + Octadecenoate (n-C18:1) in the cytosol. Fatty-acid-CoA thioesterase (octadecenoate), no gene assigned.
- ATP [cytosol] + Coenzyme A [cytosol] + H+ [periplasm] + Hexanoate (n-C6:0) [periplasm] => AMP [cytosol] + H+ [cytosol] + Hexanoyl-CoA (n-C6:0CoA) [cytosol] + Diphosphate [cytosol]. Fatty-acid-CoA ligase (hexanoate transport via vectoral Co-A coupling), encoded by WP_027430876.1.
- Acetyl-CoA + D-Glucosamine 1-phosphate => N-Acetyl-D-glucosamine 1-phosphate + Coenzyme A + H+ in the cytosol. Glucosamine-1-phosphate N-acetyltransferase (EC 2.3.1.157), encoded by WP_027430566.1.
- N-Acetyl-D-glucosamine 1-phosphate + H+ + UTP => Diphosphate + UDP-N-acetyl-D-glucosamine in the cytosol. UDP-N-acetylglucosamine diphosphorylase (EC 2.7.7.23), encoded by WP_027430566.1.
- Phosphoenolpyruvate + UDP-N-acetyl-D-glucosamine => Phosphate + UDP-N-acetyl-3-O-(1-carboxyvinyl)-D-glucosamine in the cytosol. UDP-N-acetylglucosamine 1-carboxyvinyltransferase (EC 2.5.1.7), encoded by WP_027431729.1.
- H+ + Nicotinamide adenine dinucleotide phosphate - reduced + UDP-N-acetyl-3-O-(1-carboxyvinyl)-D-glucosamine => Nicotinamide adenine dinucleotide phosphate + UDP-N-acetylmuramate in the cytosol. UDP-N-acetylenolpyruvoylglucosamine reductase (EC 1.3.1.98), encoded by WP_027431035.1.
- L-Alanine + ATP + UDP-N-acetylmuramate => ADP + H+ + Phosphate + UDP-N-acetylmuramoyl-L-alanine in the cytosol. UDP-N-acetylmuramoyl-L-alanine synthetase (EC 6.3.2.8), encoded by WP_027430978.1.
- ATP + D-Glutamate + UDP-N-acetylmuramoyl-L-alanine => ADP + H+ + Phosphate + UDP-N-acetylmuramoyl-L-alanyl-D-glutamate in the cytosol. UDP-N-acetylmuramoyl-L-alanyl-D-glutamate synthetase (EC 6.3.2.9), encoded by WP_027432106.1.
- Meso-2,6-Diaminoheptanedioate + ATP + UDP-N-acetylmuramoyl-L-alanyl-D-glutamate => ADP + H+ + Phosphate + UDP-N-acetylmuramoyl-L-alanyl-D-gamma-glutamyl-meso-2,6-diaminopimelate in the cytosol. UDP-N-acetylmuramoyl-L-alanyl-D-glutamyl-meso-2,6-diaminopimelate synthetase (EC 6.3.2.13), encoded by WP_027432121.1.
- CTP + D-Glucose 1-phosphate + H+ <=> Diphosphate + CDP-glucose in the cytosol. Alpha-D-glucose cytidylyltransferase (EC 2.7.7.33), no gene assigned.
- CDP-glucose => H2O + CDP-4-dehydro-6-deoxy-D-glucose in the cytosol. CDP glucose 4 6 dehydratase (EC 4.2.1.45), no gene assigned.
- H+ + Nicotinamide adenine dinucleotide - reduced + CDP-4-dehydro-6-deoxy-D-glucose => H2O + Nicotinamide adenine dinucleotide + CDP-4-dehydro-3-6-dideoxy-D-glucose in the cytosol. CDP 4 dehydro 6 deoxyglucose reductase, no gene assigned.
- H+ + Nicotinamide adenine dinucleotide - reduced + CDP-4-dehydro-3-6-dideoxy-D-glucose => Nicotinamide adenine dinucleotide + CDP-abequose in the cytosol. CDP abequose synthase, no gene assigned.
- DTTP + D-Glucose 1-phosphate + H+ => DTDPglucose + Diphosphate in the cytosol. Glucose-1-phosphate thymidylyltransferase (EC 2.7.7.24), encoded by WP_027431483.1 or WP_027432239.1.
- DTDPglucose => DTDP-4-dehydro-6-deoxy-D-glucose + H2O in the cytosol. DTDPglucose 4,6-dehydratase (EC 4.2.1.46), encoded by WP_027431482.1.
- DTDP-4-dehydro-6-deoxy-D-glucose => DTDP-4-dehydro-6-deoxy-L-mannose in the cytosol. DTDP-4-dehydrorhamnose 3,5-epimerase (EC 5.1.3.13), encoded by WP_027431480.1.
- DTDP-4-dehydro-6-deoxy-L-mannose + H+ + Nicotinamide adenine dinucleotide phosphate - reduced => DTDP-L-rhamnose + Nicotinamide adenine dinucleotide phosphate in the cytosol. DTDP-4-dehydrorhamnose reductase (EC 1.1.1.133), encoded by WP_027431481.1.
- D-Fructose 6-phosphate + L-Glutamine => D-Glucosamine 6-phosphate + L-Glutamate in the cytosol. Glutamine-fructose-6-phosphate transaminase (EC 2.6.1.16), encoded by WP_027430565.1.
- D-Glucosamine 1-phosphate <=> D-Glucosamine 6-phosphate in the cytosol. Phosphoglucosamine mutase (EC 5.4.2.10), encoded by WP_027430918.1.
- D-Glutamate <=> L-Glutamate in the cytosol. Glutamate racemase (EC 5.1.1.3), encoded by WP_027430447.1.
- GDP + H+ + D-Mannose 1-phosphate => GDP-D-mannose + Phosphate in the cytosol. Mannose-1-phosphate guanylyltransferase (GDP) (EC 2.7.7.22), encoded by WP_027431949.1 or WP_027431958.1.
- H2O + Two linked disacharide pentapeptide and tripeptide murein units (uncrosslinked, middle of chain) => D-Alanine + Two linked disacharide tetrapeptide and tripeptide murein units (uncrosslinked, middle of chain) in the extracellular space. Murein D,D-carboxypeptidase (murein5p3p) (periplasm) (EC 3.4.16.4), encoded by WP_051195384.1 or WP_051195522.1.
- 2 Undecaprenyl-diphospho-N-acetylmuramoyl-(N-acetylglucosamine)-L-ala-D-glu-meso-2,6-diaminopimeloyl-D-ala-D-ala => 2 H+ + Two linked disacharide pentapeptide murein units (uncrosslinked, middle of chain) + 2 Undecaprenyl diphosphate in the extracellular space. Murein polymerizing transglycosylase, encoded by WP_081669413.1.
- Two linked disacharide pentapeptide murein units (uncrosslinked, middle of chain) => D-Alanine + Two disacharide linked murein units, pentapeptide crosslinked tetrapeptide (A2pm->D-ala) (middle of chain) in the extracellular space. Murein crosslinking transpeptidase 1A:(A2pm->D-ala) (periplasm), encoded by WP_081669413.1.
- H2O + Two disacharide linked murein units, pentapeptide crosslinked tetrapeptide (A2pm->D-ala) (middle of chain) => D-Alanine + Two disacharide linked murein units, tetrapeptide corsslinked tetrapeptide (A2pm->D-ala) (middle of chain) in the extracellular space. Murein D,D-carboxypeptidase (murein5px4p) (periplasm) (EC 3.4.16.4), encoded by WP_051195384.1 or WP_051195522.1.
- Two linked disacharide pentapeptide murein units (uncrosslinked, middle of chain) => D-Alanyl-D-alanine + Two disacharide linked murein units, pentapeptide corsslinked tripeptide (A2pm->A2pm) (middle of chain) in the extracellular space. Murein crosslinking transpeptidase 1B:(A2pm->A2pm) (periplasm), encoded by WP_081669413.1.
- H2O + Two linked disacharide pentapeptide murein units (uncrosslinked, middle of chain) => D-Alanine + Two linked disacharide pentapeptide and tetrapeptide murein units (uncrosslinked, middle of chain) in the extracellular space. Murein D,D-carboxypeptidase (murein5p5p) (periplasm) (EC 3.4.16.4), encoded by WP_051195384.1 or WP_051195522.1.
- H2O + Two linked disacharide pentapeptide and tetrapeptide murein units (uncrosslinked, middle of chain) => D-Alanine + Two linked disacharide tetrapeptide murein units (uncrosslinked, middle of chain) in the extracellular space. Murein D,D-carboxypeptidase (murein5p4p) (periplasm) (EC 3.4.16.4), encoded by WP_051195384.1 or WP_051195522.1.
- Two linked disacharide pentapeptide murein units (uncrosslinked, middle of chain) + Undecaprenyl-diphospho-N-acetylmuramoyl-(N-acetylglucosamine)-L-ala-D-glu-meso-2,6-diaminopimeloyl-D-ala-D-ala => H+ + Three linked disacharide pentapeptide murein units (uncrosslinked, middle of chain) + Undecaprenyl diphosphate in the extracellular space. Murein polymerizing transglycosylase 2 (three linked units), encoded by WP_081669413.1.
- Three linked disacharide pentapeptide murein units (uncrosslinked, middle of chain) => 2 D-Alanine + Three disacharide linked murein units (pentapeptide crosslinked tetrapeptide (A2pm->D-ala) tetrapeptide corsslinked tetrapeptide (A2pm->D-ala)) (middle of chain) in the extracellular space. Murein crosslinking transpeptidase 1A:(A2pm->D-ala) (periplasm), encoded by WP_081669413.1.
- H2O + Three disacharide linked murein units (pentapeptide crosslinked tetrapeptide (A2pm->D-ala) tetrapeptide corsslinked tetrapeptide (A2pm->D-ala)) (middle of chain) => D-Alanine + Three disacharide linked murein units (tetrapeptide crosslinked tetrapeptide (A2pm->D-ala) & tetrapeptide corsslinked tetrapeptide (A2pm->D-ala)) (middle of chain) in the extracellular space. Murein D,D-carboxypeptidase (murein5px4px4p) (periplasm) (EC 3.4.16.4), encoded by WP_051195384.1 or WP_051195522.1.
- Acetyl-CoA + Undecaprenyl diphosphate galactose-rhamnose-mannose-abequose => Coenzyme A + Undecaprenyl diphosphate galactose-rhamnose-mannose-abequose-acetyl in the cytosol. O-antigen Acetyl-Transferase, no gene assigned.
- H2O + Undecaprenyl diphosphate => H+ + Phosphate + Undecaprenyl phosphate in the cytosol. Undecaprenyl-diphosphatase, encoded by WP_027431155.1.